Valine, leucine and isoleucine degradation - Methanothermobacter sp. CaT2
KEGG pathway metc00280
Organism: Methanothermobacter sp. CaT2 (Prokaryotes > Archaea > Methanobacteriota > Methanothermobacter)
Projected from a reference pathway through KEGG orthologs, so not all of it need apply to this organism.
Class: Metabolism > Amino acid metabolism

[Reactions]
* L-Leucine <=> 4-Methyl-2-oxopentanoate. L-Leucine + 2-Oxoglutarate <=> 4-Methyl-2-oxopentanoate + L-Glutamate (R01090, EC 2.6.1.42). Catalysed by branched-chain amino acid aminotransferase: MTCT_1300.
* Enzyme N6-(dihydrolipoyl)lysine => Enzyme N6-(lipoyl)lysine. Enzyme N6-(dihydrolipoyl)lysine + NAD+ <=> Enzyme N6-(lipoyl)lysine + NADH + H+ (R07618, EC 1.8.1.4). Catalysed by dihydrolipoyl dehydrogenase: MTCT_1504.
* 4-Methyl-2-oxopentanoate => 3-Methylbutanoyl-CoA. 4-Methyl-2-oxopentanoate + CoA + 2 Oxidized ferredoxin <=> 3-Methylbutanoyl-CoA + CO2 + 2 Reduced ferredoxin + H+ (R08566, EC 1.2.7.7). Catalysed by 2-oxoisovalerate ferredoxin oxidoreductase alpha subunit: MTCT_0632; 2-oxoisovalerate ferredoxin oxidoreductase beta subunit: MTCT_0633; 2-oxoisovalerate ferredoxin oxidoreductase delta subunit: MTCT_0631.
* Acetyl-CoA <=> Acetoacetyl-CoA. 2 Acetyl-CoA <=> CoA + Acetoacetyl-CoA (R00238, EC 2.3.1.9). Catalysed by acetyl-CoA C-acetyltransferase: MTCT_0709.
* Acetyl-CoA + Acetoacetyl-CoA => (S)-3-Hydroxy-3-methylglutaryl-CoA. (S)-3-Hydroxy-3-methylglutaryl-CoA + CoA <=> Acetyl-CoA + H2O + Acetoacetyl-CoA (R01978, EC 2.3.3.10). Catalysed by hydroxymethylglutaryl-CoA synthase: MTCT_0708.
* L-Valine <=> 3-Methyl-2-oxobutanoic acid. L-Valine + 2-Oxoglutarate <=> 3-Methyl-2-oxobutanoic acid + L-Glutamate (R01214, EC 2.6.1.42). Catalysed by branched-chain amino acid aminotransferase: MTCT_1300.
* 3-Methyl-2-oxobutanoic acid => 2-Methylpropanoyl-CoA. 3-Methyl-2-oxobutanoic acid + CoA + 2 Oxidized ferredoxin <=> 2-Methylpropanoyl-CoA + CO2 + 2 Reduced ferredoxin + H+ (R07160, EC 1.2.7.7). Catalysed by 2-oxoisovalerate ferredoxin oxidoreductase alpha subunit: MTCT_0632; 2-oxoisovalerate ferredoxin oxidoreductase beta subunit: MTCT_0633; 2-oxoisovalerate ferredoxin oxidoreductase delta subunit: MTCT_0631.
* (S)-3-Methyl-2-oxopentanoic acid => (S)-2-Methylbutanoyl-CoA. (S)-3-Methyl-2-oxopentanoic acid + CoA + 2 Oxidized ferredoxin <=> (S)-2-Methylbutanoyl-CoA + CO2 + 2 Reduced ferredoxin + H+ (R08567, EC 1.2.7.7). Catalysed by 2-oxoisovalerate ferredoxin oxidoreductase alpha subunit: MTCT_0632; 2-oxoisovalerate ferredoxin oxidoreductase beta subunit: MTCT_0633; 2-oxoisovalerate ferredoxin oxidoreductase delta subunit: MTCT_0631.
* L-Isoleucine <=> (S)-3-Methyl-2-oxopentanoic acid. L-Isoleucine + 2-Oxoglutarate <=> (S)-3-Methyl-2-oxopentanoic acid + L-Glutamate (R02199, EC 2.6.1.42). Catalysed by branched-chain amino acid aminotransferase: MTCT_1300.
